Glycolysis / Gluconeogenesis in Fusobacterium nucleatum subsp. nucleatum
Subsystem of 76856.6 (emmamglass/PATHGENN), a genome-scale metabolic model of Fusobacterium nucleatum subsp. nucleatum. It holds 23 reactions and 26 genes.
The model file names no subsystems; reactions are grouped by the subsystem or pathway that their identifiers have in BiGG, VMH, KEGG or MetaCyc, so a group may be only a fragment of its pathway.
The model names genes by KEGG entries, such as fmo:C4N19_01680. These are probably homologs, not this organism's own genes.

- ALPHA-D-GLUCOSE + ATP <=> 6-O-phosphonato-alpha-D-glucopyranose + ADP + H+ in the cytosol. ATP:alpha-D-glucose 6-phosphotransferase (EC 2.7.1.1, 2.7.1.2), encoded by fmo:C4N19_01680 or myl:C3E77_01360 or bpw:WESB_1395 or fnu:FN1164.
- Protein N-pros-phosphohistidine + ALPHA-D-GLUCOSE <=> Protein histidine + 6-O-phosphonato-alpha-D-glucopyranose in the cytosol. Protein-N(pai)-phosphohistidine:sugar N(pai)-phosphotransferase (EC 2.7.1.69), encoded by fnu:FN0915.
- Salicin + Protein N-pros-phosphohistidine <=> Salicin-6P + Protein histidine in the cytosol. Protein-N(pai)-phosphohistidine:sugar N(pai)-phosphotransferase (EC 2.7.1.69), encoded by fnu:FN0915.
- Ursin + Protein N-pros-phosphohistidine <=> Arbutin-6P + Protein histidine in the cytosol. Protein-N(pai)-phosphohistidine:sugar N(pai)-phosphotransferase (EC 2.7.1.69), encoded by fnu:FN0915.
- 6-O-phosphonato-alpha-D-glucopyranose <=> 6-O-phosphonato-beta-D-fructofuranose in the cytosol. RXN-6182 (EC 5.3.1.9), encoded by fnu:FN2054.
- ATP + 6-O-phosphonato-beta-D-fructofuranose <=> 1,6-di-O-phosphonato-beta-D-fructofuranose + ADP + H+ in the cytosol. 6-phosphofructokinase (EC 2.7.1.11), encoded by fnu:FN0410.
- H2O + 1,6-di-O-phosphonato-beta-D-fructofuranose <=> Phosphate + 6-O-phosphonato-beta-D-fructofuranose in the cytosol. D-fructose 1,6-diphosphatase (EC 3.1.3.11), encoded by fnu:FN1159 or fnu:FN0798.
- 1,6-di-O-phosphonato-beta-D-fructofuranose <=> Glycerone-phosphate + Glyceraldehyde3-phosphate in the cytosol. 1,6-Diphosphofructose aldolase (EC 4.1.2.13), encoded by fnu:FN0322.
- Glyceraldehyde3-phosphate <=> Glycerone-phosphate in the cytosol. Triosephosphate Isomerase (EC 5.3.1.1), encoded by fnu:FN1366.
- NAD + Phosphate + Glyceraldehyde3-phosphate <=> 1,3-Bisphospho-D-glycerate + NADH + H+ in the cytosol. 3-phosphoglyceraldehyde dehydrogenase (EC 1.2.1.12, 1.2.1.59), encoded by fnu:FN0652.
- ATP + 3-Phosphoglycerate <=> ADP + 1,3-Bisphospho-D-glycerate in the cytosol. 3-PGK (EC 2.7.2.3), encoded by fnu:FN0654.
- Glucose-1-phosphate <=> D-glucose-6-phosphate in the cytosol. Phosphoglucomutase (EC 5.4.2.2, 5.4.2.5), encoded by scou:SCORR_v1c07590 or fnu:FN0559.
- D-glucose-6-phosphate <=> beta-D-Glucose 6-phosphate in the cytosol. Glucose-6-Phosphate Isomerase (EC 5.1.3.15, 5.3.1.9), encoded by fnu:FN2054.
- beta-D-Glucose + ATP <=> beta-D-Glucose 6-phosphate + ADP + H+ in the cytosol. Glucokinase (EC 2.7.1.1, 2.7.1.2), encoded by fmo:C4N19_01680 or myl:C3E77_01360 or bpw:WESB_1395 or fnu:FN1164.
- beta-D-Glucose 6-phosphate <=> D-fructose-6-phosphate in the cytosol. Glucose-6-Phosphate Isomerase (EC 5.3.1.9), encoded by fnu:FN2054.
- L-Lactate + NAD <=> NADH + Pyruvate + H+ in the cytosol. (S)-Lactate:NAD+ oxidoreductase (EC 1.1.1.27), encoded by fnu:FN1169.
- ADP + Phosphoenolpyruvate + H+ <=> ATP + Pyruvate in the cytosol. ATP:pyruvate 2-O-phosphotransferase (EC 2.7.1.40), encoded by fnu:FN1765.
- CoA + Pyruvate + 2 Oxidizedferredoxin <=> CO2 + Acetyl-CoA + H+ + 2 Reducedferredoxin in the cytosol. pyruvate synthase (EC 1.2.7.-, 1.2.7.1), encoded by fnu:FN1421 or fnu:FN1170 or fnc:HMPREF0946_01425.
- 3-Phosphoglycerate <=> 2-Phospho-D-glycerate in the cytosol. 2-Phospho-D-glycerate 2,3-phosphomutase (EC 5.4.2.1, 5.4.2.11, 5.4.2.12), encoded by fnu:FN0729 or fnu:FN0730.
- 2-Phospho-D-glycerate <=> H2O + Phosphoenolpyruvate in the cytosol. 14-3-2-protein (EC 4.2.1.11), encoded by fnu:FN1764.
- ATP + Oxaloacetate <=> ADP + CO2 + Phosphoenolpyruvate in the cytosol. ATP:oxaloacetate carboxy-lyase (transphosphorylating) (EC 4.1.1.49), encoded by fnu:FN1120.
- H2O + NAD + Acetaldehyde <=> NADH + Acetate + 2 H+ in the cytosol. Aldehyde Dehydrogenase, Putative (Aldh) (EC 1.2.1.3, 1.2.1.5), encoded by fhw:RN87_05310.
- D-Glucose <=> beta-D-Glucose in the cytosol. Aldose 1-epimerase (EC 5.1.3.3), encoded by fnu:FN1707.